model_modified (SysBioChalmers/EnzymeConstrained_humanModels): Beta oxidation of poly-unsaturated fatty acids (mitochondrial)
Organism: Homo sapiens
22 reactions and 11 genes.

1. HMR_1174, EC 2.3.1.16, 1.1.1.211
   3-oxo-10(R)-hydroxy-octadeca-(6E,8E,12Z)-trienoate + CoA -> 8(R)-hydroxy-hexadeca-(4E,6E,10Z)-trienoate + acetyl-CoA  (mitochondria)
   Genes: HADHA and HADHB and ACAA2
   Evidence: PMID 11356170

2. HMR_1175, EC 1.3.3.6
   8(R)-hydroxy-hexadeca-(4E,6E,10Z)-trienoate + O2 -> 8(R)-hydroxy-hexadeca-(2E,4E,6E,10Z)-tetraenoate + H2O2  (mitochondria)
   Genes: ACOX3 or ACOX1
   Evidence: PMID 11356170

3. HMR_1176, EC 1.3.1.34
   8(R)-hydroxy-hexadeca-(2E,4E,6E,10Z)-tetraenoate + H+ + NADPH -> 8(R)-hydroxy-hexadeca-(2E,6E,10Z)-trienoate + NADP+  (mitochondria)
   Genes: DECR1 or DECR2
   Evidence: PMID 11356170

4. HMR_1177, EC 4.2.1.17
   8(R)-hydroxy-hexadeca-(2E,6E,10Z)-trienoate + H2O -> 3(S),8(R)-dihydroxy-(6E,10Z)-hexadecadienoate  (mitochondria)
   Genes: HADHA and EHHADH and ECHS1
   Evidence: PMID 11356170

5. HMR_1178, EC 1.1.1.35, 1.1.1.211
   3(S),8(R)-dihydroxy-(6E,10Z)-hexadecadienoate + NAD+ -> 3-oxo-8(R)-hydroxy-hexadeca-(6E,10Z)-dienoate + H+ + NADH  (mitochondria)
   Genes: HSD17B10 and HADHA and HADH
   Evidence: PMID 11356170

6. HMR_1179, EC 2.3.1.16, 1.1.1.211
   3-oxo-8(R)-hydroxy-hexadeca-(6E,10Z)-dienoate + CoA -> 6(R)-hydroxy-tetradeca-(4E,8Z)-dienoate + acetyl-CoA  (mitochondria)
   Genes: HADHA and HADHB and ACAA2
   Evidence: PMID 11356170

7. HMR_1180, EC 1.3.3.6
   6(R)-hydroxy-tetradeca-(4E,8Z)-dienoate + O2 -> 6(R)-hydroxy-tetradeca-(2E,4E,8Z)-trienoate + H2O2  (mitochondria)
   Genes: ACOX3 or ACOX1
   Evidence: PMID 11356170

8. HMR_1181, EC 1.3.1.34
   6(R)-hydroxy-tetradeca-(2E,4E,8Z)-trienoate + H+ + NADPH <-> 6(R)-hydroxy-tetradeca-(2E,8Z)-dienoate + NADP+  (mitochondria)
   Genes: DECR1 or DECR2
   Evidence: PMID 11356170

9. HMR_1182, EC 4.2.1.17
   6(R)-hydroxy-tetradeca-(2E,8Z)-dienoate + H2O -> 3(S),6(R)-dihydroxy-tetradec-(8Z)-enoate  (mitochondria)
   Genes: HADHA and EHHADH and ECHS1
   Evidence: PMID 11356170

10. HMR_1183, EC 1.1.1.35, 1.1.1.211
   3(S),6(R)-dihydroxy-tetradec-(8Z)-enoate + NAD+ -> 3-oxo-6(R)-hydroxy-tetradec-8-cis-enoate + H+ + NADH  (mitochondria)
   Genes: HSD17B10 and HADHA and HADH
   Evidence: PMID 11356170

11. HMR_1184, EC 2.3.1.16, 1.1.1.211
   3-oxo-6(R)-hydroxy-tetradec-8-cis-enoate + CoA -> 4(R)-hydroxy-dodec-(6Z)-enoate + acetyl-CoA  (mitochondria)
   Genes: HADHA and HADHB and ACAA2
   Evidence: PMID 11356170

12. HMR_1221, EC 2.3.1.16, 1.1.1.211
   3-oxo-8(S)-hydroxy-hexadeca-(6E,10Z)-dienoate + CoA <-> 6(S)-hydroxy-tetradeca-(4E,8Z)-dienoate + acetyl-CoA  (mitochondria)
   Genes: HADHA and HADHB and ACAA2
   Evidence: PMID 11356170

13. HMR_1223, EC 1.3.3.6
   6(S)-hydroxy-tetradeca-(4E,8Z)-dienoate + O2 -> 6(S)-hydroxy-tetradeca-(2E,4E,8Z)-trienoate + H2O2  (mitochondria)
   Genes: ACOX3 or ACOX1
   Evidence: PMID 11356170

14. HMR_1222, EC 1.3.1.34
   6(S)-hydroxy-tetradeca-(2E,4E,8Z)-trienoate + H+ + NADPH <-> 6(S)-hydroxy-tetradeca-(2E,8Z)-dienoate + NADP+  (mitochondria)
   Genes: DECR1 or DECR2
   Evidence: PMID 11356170

15. HMR_1224, EC 4.2.1.17
   6(S)-hydroxy-tetradeca-(2E,8Z)-dienoate + H2O -> 3(S),6(S)-dihydroxy-tetradec-(8Z)-enoate  (mitochondria)
   Genes: HADHA and EHHADH and ECHS1
   Evidence: PMID 11356170

16. HMR_1225, EC 1.1.1.35, 1.1.1.211
   3(S),6(S)-dihydroxy-tetradec-(8Z)-enoate + NAD+ -> 3-oxo-6(S)-hydroxy-tetradec-(8Z)-enoate + H+ + NADH  (mitochondria)
   Genes: HSD17B10 and HADHA and HADH
   Evidence: PMID 11356170

17. HMR_1226, EC 2.3.1.16, 1.1.1.211
   3-oxo-6(S)-hydroxy-tetradec-(8Z)-enoate + CoA -> 4(S)-hydroxy-dodec-(6Z)-enoate + acetyl-CoA  (mitochondria)
   Genes: HADHA and HADHB and ACAA2
   Evidence: PMID 11356170

18. HMR_1216, EC 2.3.1.16, 1.1.1.211
   3-oxo-10(S)-hydroxy-octadeca-(6E,8E,12Z)-trienoate + CoA -> 8(S)-hydroxy-hexadeca-(4E,6E,10Z)-trienoate + acetyl-CoA  (mitochondria)
   Genes: HADHA and HADHB and ACAA2
   Evidence: PMID 11356170

19. HMR_1217, EC 1.3.3.6
   8(S)-hydroxy-hexadeca-(4E,6E,10Z)-trienoate + O2 -> 8(S)-hydroxy-hexadeca-(2E,4E,6E,10Z)-tetraenoate + H2O2  (mitochondria)
   Genes: ACOX3 or ACOX1
   Evidence: PMID 11356170

20. HMR_1218, EC 1.3.1.34
   8(S)-hydroxy-hexadeca-(2E,4E,6E,10Z)-tetraenoate + H+ + NADPH -> 8(S)-hydroxy-hexadeca-(2E,6E,10Z)-trienoate + NADP+  (mitochondria)
   Genes: DECR1 or DECR2
   Evidence: PMID 11356170

21. HMR_1219, EC 4.2.1.17
   3(S),8(S)-dihydroxy-(6E,10Z)-hexadecadienoate <-> 8(S)-hydroxy-hexadeca-(2E,6E,10Z)-trienoate + H2O  (mitochondria)
   Genes: HADHA and EHHADH and ECHS1
   Evidence: PMID 11356170

22. HMR_1220, EC 1.1.1.35, 1.1.1.211
   3(S),8(S)-dihydroxy-(6E,10Z)-hexadecadienoate + NAD+ <-> 3-oxo-8(S)-hydroxy-hexadeca-(6E,10Z)-dienoate + H+ + NADH  (mitochondria)
   Genes: HSD17B10 and HADHA and HADH
   Evidence: PMID 11356170

Genes: HADHA, HADHB, ACAA2, ACOX3, ACOX1, DECR1, DECR2, EHHADH, ECHS1, HSD17B10, HADH